Carbohydrates and related molecules in an organism or community that the file does not name
Subsystem of P3_C10 (Mvgnu/glyclact), a genome-scale metabolic model of an organism or community that the file does not name. It holds 16 reactions and 19 genes.
The model file names no subsystems; reactions are grouped by the subsystem or pathway that their identifiers have in BiGG, VMH, KEGG or MetaCyc, so a group may be only a fragment of its pathway.

1. Aldehyde dehydrogenase  propanal  NAD
   H2O + NAD+ + Propanal => 2 H+ + NADH + Propionate (n-C3:0)  (cytosol)
   Genes: DEICAJGL_03748 or DEICAJGL_04038

2. Aldehyde dehydrogenase  aminoacetaldehyde  NAD
   Aminoacetaldehyde C2H5NO + H2O + NAD+ => Glycine + 2 H+ + NADH  (cytosol)
   Genes: DEICAJGL_03748 or DEICAJGL_04038

3. Aldehyde dehydrogenase  methylmalonate semialdehyde  NAD
   H2O + S Methylmalonate semialdehyde + NAD+ => 2 H+ + Methylmalonate + NADH  (cytosol)
   Genes: DEICAJGL_03748 or DEICAJGL_04038

4. Aldehyde dehydrogenase  pentanal  NAD, EC 1.2.1.19, 1.2.1.24, 1.2.1.3
   H2O + NAD+ + Pentanal => 2 H+ + NADH + Pentanoate  (cytosol)
   Genes: DEICAJGL_03748 or DEICAJGL_04038

5. Aldehyde dehydrogenase  hexanal  NAD, EC 1.2.1.3, 1.2.1.36, 1.2.1.48, 1.2.1.5
   H2O + Hexanal + NAD+ => 2 H+ + Hexanoate (n-C6:0) + NADH  (cytosol)
   Genes: DEICAJGL_03748 or DEICAJGL_04038

6. Arabinose reductase, EC 1.1.1.2, 1.1.1.21
   L-Arabinose + H+ + NADPH <=> L Arabinitol + NADP+  (cytosol)
   Genes: DEICAJGL_00421 or DEICAJGL_05176

7. Beta glucosidase  cellobiose, EC 3.2.1.21, 3.2.1.74
   Cellobiose + H2O => 2 D-Glucose  (extracellular space)
   Genes: DEICAJGL_00671

8. FORAMD, EC 3.5.1.49
   Formamide + H2O => Formate + Ammonium  (cytosol)
   Genes: DEICAJGL_00908 or DEICAJGL_01824

9. Glyoxalate carboligase, EC 4.1.1.47
   2 Glyoxylate + H+ => 2 Hydroxy 3 oxopropanoate + CO2  (cytosol)
   Genes: DEICAJGL_02242

10. 2 hydroxy 3 oxopropionate reductase  NAD, EC 1.1.1.60
   (R)-Glycerate + NAD+ <=> 2 Hydroxy 3 oxopropanoate + H+ + NADH  (cytosol)
   Genes: DEICAJGL_01018

11. Gluconokinase, EC 2.7.1.12
   ATP + D Gluconate <=> 6-Phospho-D-gluconate + ADP + H+  (cytosol)
   Genes: DEICAJGL_05895

12. Inositol catabolic reactions  lumped
   2-Inosose + ATP => ADP + Dihydroxyacetone phosphate + 2 H+ + Malonate semialdehyde  (cytosol)
   Genes: DEICAJGL_04023 and DEICAJGL_04025 and DEICAJGL_04028

13. Methyl cis aconitase
   2-Methylcitrate <=> Methylisocitrate  (cytosol)
   Genes: DEICAJGL_02203

14. Maltodextrin glucosidase  dextrin
   Dextrin + 2 H2O => 2 D-Glucose  (cytosol)
   Genes: DEICAJGL_00988

15. Salicin 6 phosphate glucohydrolase, EC 3.2.1.86
   H2O + Salicin 6-phosphate => 2 Hydroxymethyl phenol + D-Glucose 6-phosphate  (cytosol)
   Genes: DEICAJGL_00299

16. Succinate dehydrogenase
   FADH2 [cytosol] + 2 H+ [extracellular space] + Menaquinone 7 [cytosol] => FAD [cytosol] + 2 H+ [cytosol] + Menaquinol 7 [cytosol]
   Genes: DEICAJGL_03430 and DEICAJGL_03431 and DEICAJGL_03432